One subsystem of AGORA2 Salmonella enterica subsp enterica serovar Agona str 08 A 05, a genome-scale metabolic model of Salmonella enterica subsp enterica serovar Agona str 08 A 05, version 2.01: 13 reactions and 12 genes.

1. ATP:Pantothenate 4-Phosphotransferase, EC 2.7.1.33
   ATP + pantetheine <-> ADP + proton + Pantetheine 4-phosphate  (cytosol)
   Genes: 1265637.3.3809_7.peg

2. Phosphopantetheine Adenylyltransferase (Ec 2.7.7.3)
   ATP + proton + Pantetheine 4-phosphate -> Dephospho-CoA + Diphosphate  (cytosol)
   Genes: 1265637.3.1596_15.peg

3. Dephospho Coenzyme A Kinase, EC 2.7.1.24
   ATP + Dephospho-CoA -> ADP + Coenzyme A + proton  (cytosol)
   Genes: 1265637.3.1168_12.peg

4. 2 dehydropantoate formaldehyde lyase 3 methyl 2 oxobutanoate forming
   2-Dehydropantoate <-> 3-methyl-2-oxobutanoate + formaldehyde  (cytosol)
   Genes: SA08_RS28515

5. 3-methyl-2-oxobutanoate hydroxymethyltransferase, EC 2.1.2.11
   3-methyl-2-oxobutanoate + Water + 5,10-Methylenetetrahydrofolate -> 2-Dehydropantoate + 5,6,7,8-Tetrahydrofolate  (cytosol)
   Genes: 1265637.3.4124.peg

6. 2-dehydropantoate 2-reductase, EC 1.1.1.169
   2-Dehydropantoate + proton + Nicotinamide adenine dinucleotide phosphate - reduced -> Nicotinamide adenine dinucleotide phosphate + (R)-Pantoate  (cytosol)
   Genes: 1265637.3.2165.peg or 1265637.3.410.peg

7. pantothenate synthase, EC 6.3.2.1
   beta-alanine + ATP + (R)-Pantoate -> AMP + proton + (R)-Pantothenate + Diphosphate  (cytosol)
   Genes: 1265637.3.4125.peg

8. Pantothenate Kinase, EC 2.7.1.33
   ATP + (R)-Pantothenate -> D-4-Phosphopantothenate + ADP + proton  (cytosol)
   Genes: 1265637.3.3809_7.peg

9. Phosphopantothenate-Cysteine Ligase, EC 6.3.2.-, 6.3.2.5
   D-4-Phosphopantothenate + ATP + L-cysteine -> N-((R)-4-Phosphopantothenoyl)-L-cysteine + AMP + proton + Diphosphate  (cytosol)
   Genes: SA08_RS14220

10. Phosphopantothenoylcysteine Decarboxylase, EC 4.1.1.36
   N-((R)-4-Phosphopantothenoyl)-L-cysteine + proton -> Carbon dioxide + Pantetheine 4-phosphate  (cytosol)
   Genes: 1265637.3.1591.peg

11. (R)-4-Phosphopantothenate:L-Cysteine Ligase Ec:6.3.2.5
   D-4-Phosphopantothenate + CTP + L-cysteine -> N-((R)-4-Phosphopantothenoyl)-L-cysteine + CMP + proton + Diphosphate  (cytosol)
   Genes: 1265637.3.1591.peg

12. acyl-carrier protein synthase, EC 2.7.8.7
   apoprotein + Coenzyme A -> acyl carrier protein + proton + adenosine 3,5-bismonophosphate(4-)  (cytosol)
   Genes: SA08_RS16865

13. [acyl-carrier-protein] phosphodiesterase, EC 3.1.4.14
   acyl carrier protein + Water -> apoprotein + proton + Pantetheine 4-phosphate  (cytosol)
   Genes: SA08_RS08810

Genes: SA08_RS28515, SA08_RS16865, SA08_RS08810, 1265637.3.1168_12.peg, 1265637.3.2165.peg, 1265637.3.410.peg, 1265637.3.4124.peg, 1265637.3.4125.peg, 1265637.3.3809_7.peg, 1265637.3.1591.peg, SA08_RS14220, 1265637.3.1596_15.peg

Subsystem: CoA synthesis